2702.179 (emmamglass/bacterialvaginosis_interactions): Glycerophospholipid metabolism
Organism: Gardnerella vaginalis
8 reactions and 7 genes.
The model file names no subsystems; reactions are grouped by the subsystem or pathway that their identifiers have in BiGG, VMH, KEGG or MetaCyc, so a group may be only a fragment of its pathway.
Identifiers like gva:HMPREF0424_0805 are KEGG genes, often of other species, which seem to stand in for this genome's matching genes.

1. CTP:phosphatidate cytidyltransferase (rxn06043_c), EC 2.7.7.41
   CTP + 1,2-diacyl-sn-glycerol 3-phosphate <-> PPi + CDP-diacylglycerol  (cytosol)
   Genes: gva:HMPREF0424_0805

2. Cdp-Diacylglycerol:Phosphatidylglycerol 3-Phosphatidyltransferase (rxn06081_c), EC 2.7.8.-
   CDP-diacylglycerol + Phosphatidylglycerol <-> Cardiolipin + CMP + H+  (cytosol)
   Genes: gva:HMPREF0424_0802

3. cardiolipin synthase (rxn07267_c), EC 2.7.8.-
   2 Phosphatidylglycerol <-> Glycerol + Cardiolipin  (cytosol)
   Genes: xph:XppCFBP6546_13635

4. CDPdiacylglycerol:sn-glycerol-3-phosphate 3-phosphatidyltransferase (rxn06045_c), EC 2.7.8.5
   Glycerol-3-phosphate + CDP-diacylglycerol <-> Phosphatidylglycerophosphate + CMP + H+  (cytosol)
   Genes: gva:HMPREF0424_0840 or gva:HMPREF0424_1023

5. Phsophatidyl-L-serine carboxy-lyase (rxn06090_c), EC 4.1.1.65
   ps_BS + H+ <-> Phosphatidylethanolamine + CO2  (cytosol)
   Genes: tts:Ththe16_1193

6. 1.1.1.8-RXN (rxn37873_c), EC 1.1.1.94
   NAD + Glycerol-3-phosphate <-> NADH + H+ + Glycerone-phosphate  (cytosol)
   Genes: gva:HMPREF0424_1234

7. Glycerol-3-Phosphate Dehydrogenase (Nad(P)+)-(Nadp) (rxn31786_c), EC 1.1.1.94
   NADP + Glycerol-3-phosphate <-> NADPH + H+ + Glycerone-phosphate  (cytosol)
   Genes: gva:HMPREF0424_1234

8. CTP:sn-glycerol-3-phosphate cytidylyltransferase (rxn00621_c), EC 2.7.7.39
   CTP + Glycerol-3-phosphate <-> PPi + CDPglycerol  (cytosol)

Genes: gva:HMPREF0424_0802, gva:HMPREF0424_0805, tts:Ththe16_1193, gva:HMPREF0424_1234, xph:XppCFBP6546_13635, gva:HMPREF0424_0840, gva:HMPREF0424_1023